A KEGG organism pathway
Organism: Campylobacter jejuni subsp. jejuni M1 (Prokaryotes > Bacteria > Campylobacterota > Campylobacter)
Projected from a reference pathway through KEGG orthologs, so not all of it need apply to this organism.

## Reactions
* Hydrogen selenide => Selenophosphoric acid. ATP + Hydrogen selenide + H2O <=> AMP + Selenophosphoric acid + Orthophosphate (R03595, EC 2.7.9.3). Catalysed by selenide, water dikinase: selD (CJM1_1448).
* L-Seryl-tRNA(Sec) + Selenophosphoric acid => L-Selenocysteinyl-tRNA(Sec). L-Seryl-tRNA(Sec) + Selenophosphoric acid <=> L-Selenocysteinyl-tRNA(Sec) + Orthophosphate (R08219, EC 2.9.1.1). Catalysed by L-seryl-tRNA(Ser) seleniumtransferase: selA (CJM1_1339).
* Selenate => Adenylyl selenate. ATP + Selenate <=> Diphosphate + Adenylyl selenate (R04929, EC 2.7.7.4). Catalysed by sulfate adenylyltransferase: CJM1_1546.
* L-Selenocystathionine => Selenohomocysteine. L-Selenocystathionine + H2O <=> Selenohomocysteine + Ammonia + Pyruvate (R04941, EC 4.4.1.13). Catalysed by cysteine-S-conjugate beta-lyase: metC (CJM1_1351).
* Selenohomocysteine => L-Selenomethionine. Selenohomocysteine + 5-Methyltetrahydropteroyltri-L-glutamate <=> L-Selenomethionine + Tetrahydropteroyltri-L-glutamate (R09365, EC 2.1.1.14). Catalysed by 5-methyltetrahydropteroyltriglutamate--homocysteine methyltransferase: metE (CJM1_1183).
* L-Selenomethionine => Selenomethionyl-tRNA(Met). ATP + L-Selenomethionine + tRNA(Met) <=> AMP + Diphosphate + Selenomethionyl-tRNA(Met) (R04773, EC 6.1.1.10). Catalysed by methionyl-tRNA synthetase: metG (CJM1_0810).
* Selenite => Hydrogen selenide. Hydrogen selenide + 3 NADP+ + 3 H2O <=> Selenite + 3 NADPH + 5 H+ (R03596, EC 1.8.1.9). Catalysed by thioredoxin reductase (NADPH): trxB (CJM1_0149), CJM1_0534.
* Methylselenic acid => Methaneselenol. 2 NADPH + 2 H+ + Methylselenic acid <=> 2 NADP+ + 2 H2O + Methaneselenol (R09372, EC 1.8.1.9). Catalysed by thioredoxin reductase (NADPH): trxB, CJM1_0534.

Name of this pathway: Selenocompound metabolism - Campylobacter jejuni subsp. jejuni M1
KEGG pathway cjm00450
Class: Metabolism > Metabolism of other amino acids
